A KEGG organism pathway
Organism: Aeromonas sp. 1805 (Prokaryotes > Bacteria > other Gammaproteobacteria > Aeromonas) (part 4 of 8)
The steps and any description are KEGG's general ones. This genome's genes are matched to them by orthology.

## Reaction sequence 49
(2) alpha-Isopropylmalate => (2R,3S)-3-Isopropylmalate. alpha-Isopropylmalate <=> 2-Isopropylmaleate + H2O (R03968, EC 4.2.1.33). Catalysed by 3-isopropylmalate/(R)-2-methylmalate dehydratase large subunit: leuC (E5E96_11755); 3-isopropylmalate/(R)-2-methylmalate dehydratase small subunit: leuD (E5E96_11750). Then: (2R,3S)-3-Isopropylmalate <=> 2-Isopropylmaleate + H2O (R04001, EC 4.2.1.33). Catalysed by 3-isopropylmalate/(R)-2-methylmalate dehydratase large subunit: leuC; 3-isopropylmalate/(R)-2-methylmalate dehydratase small subunit: leuD.
(3) (2R,3S)-3-Isopropylmalate <=> 4-Methyl-2-oxopentanoate. (2R,3S)-3-Isopropylmalate + NAD+ <=> (2S)-2-Isopropyl-3-oxosuccinate + NADH + H+ (R04426, EC 1.1.1.85). Catalysed by 3-isopropylmalate dehydrogenase: leuB (E5E96_11760). Then: 4-Methyl-2-oxopentanoate + CO2 <=> (2S)-2-Isopropyl-3-oxosuccinate (R01652). Non-enzymatic.

## Reaction sequence 50 (genes listed for only part of it)
(1) Acetyl-CoA <=> Malonyl-CoA. ATP + Acetyl-CoA + HCO3- <=> ADP + Orthophosphate + Malonyl-CoA (R00742, EC 6.4.1.2). Catalysed by acetyl-CoA carboxylase, biotin carboxylase subunit: accC (E5E96_02255); acetyl-CoA carboxylase carboxyl transferase subunit alpha: accA (E5E96_13490); acetyl-CoA carboxylase carboxyl transferase subunit beta: E5E96_21655; acetyl-CoA carboxylase biotin carboxyl carrier protein: E5E96_02250.
(2) Malonyl-CoA <=> Malonyl-[acyl-carrier protein]. Malonyl-CoA + Acyl-carrier protein <=> CoA + Malonyl-[acyl-carrier protein] (R01626, EC 2.3.1.39). Catalysed by [acyl-carrier-protein] S-malonyltransferase: fabD (E5E96_18755).
(3) From the substrate of step 1: Acetyl-CoA <=> Acetyl-[acyl-carrier protein]. Reaction R01624. No gene is listed for this step.
(4) Acetyl-[acyl-carrier protein] + Malonyl-[acyl-carrier protein] <=> Acetoacetyl-[acp]. Reaction R04355 (E5E96_02440, fabB, E5E96_02425, fabF), as in step 1 of reaction sequence 1.
- Alternative to steps 3-4: Acetyl-CoA + Malonyl-[acyl-carrier protein] <=> Acetoacetyl-[acp]. Acetyl-CoA + Malonyl-[acyl-carrier protein] <=> Acetoacetyl-[acp] + CoA + CO2 (R10707, EC 2.3.1.180). Catalysed by 3-oxoacyl-[acyl-carrier-protein] synthase III: E5E96_12540, E5E96_18760.

## Reaction sequence 51
(1) Pyruvate + Thiamin diphosphate => 2-(alpha-Hydroxyethyl)thiamine diphosphate. Pyruvate + Thiamin diphosphate <=> 2-(alpha-Hydroxyethyl)thiamine diphosphate + CO2 (R00014, EC 1.2.4.1, 2.2.1.6). Catalysed by pyruvate dehydrogenase E1 component: aceE (E5E96_04825); acetolactate synthase I/II/III large subunit: E5E96_06795, E5E96_11790, alsS; acetolactate synthase I/III small subunit: ilvN; acetolactate synthase II small subunit: ilvM.
(2) 2-(alpha-Hydroxyethyl)thiamine diphosphate + Enzyme N6-(lipoyl)lysine <=> [Dihydrolipoyllysine-residue acetyltransferase] S-acetyldihydrolipoyllysine + Thiamin diphosphate (R03270, EC 1.2.4.1). Catalysed by pyruvate dehydrogenase E1 component: aceE.
(3) [Dihydrolipoyllysine-residue acetyltransferase] S-acetyldihydrolipoyllysine => Acetyl-CoA + Enzyme N6-(dihydrolipoyl)lysine. Acetyl-CoA + Enzyme N6-(dihydrolipoyl)lysine <=> CoA + [Dihydrolipoyllysine-residue acetyltransferase] S-acetyldihydrolipoyllysine (R02569, EC 2.3.1.12). Catalysed by pyruvate dehydrogenase E2 component (dihydrolipoyllysine-residue acetyltransferase): aceF (E5E96_04820).
- Alternative to steps 1-3: Pyruvate <=> Acetyl-CoA. Pyruvate + CoA + NAD+ <=> Acetyl-CoA + CO2 + NADH + H+ (R00209, EC 1.2.1.104). Catalysed by pyruvate dehydrogenase E1 component: aceE; dihydrolipoyl dehydrogenase: lpdA; pyruvate dehydrogenase E2 component (dihydrolipoyllysine-residue acetyltransferase): aceF. Alternatively: 2 Reduced ferredoxin + Acetyl-CoA + CO2 + 2 H+ <=> 2 Oxidized ferredoxin + Pyruvate + CoA (R01196, EC 1.2.7.1). Catalysed by pyruvate-ferredoxin/flavodoxin oxidoreductase: nifJ (E5E96_01380). Alternatively: Pyruvate + CoA + Oxidized flavodoxin <=> Acetyl-CoA + CO2 + Reduced flavodoxin (R10866, EC 1.2.8.1). Catalysed by pyruvate-ferredoxin/flavodoxin oxidoreductase: nifJ.
(4) Enzyme N6-(dihydrolipoyl)lysine <=> Enzyme N6-(lipoyl)lysine. Reaction R07618 (lpdA), as in step 6 of reaction sequence 4.

## Reaction sequence 52
(1) D-Glucose 1-phosphate <=> dTDP-glucose. dTTP + D-Glucose 1-phosphate <=> Diphosphate + dTDP-glucose (R02328, EC 2.7.7.24). Catalysed by glucose-1-phosphate thymidylyltransferase: rfbA (E5E96_00015), rfbA (E5E96_22655).
(2) dTDP-glucose <=> dTDP-4-oxo-6-deoxy-D-glucose. dTDP-glucose <=> dTDP-4-oxo-6-deoxy-D-glucose + H2O (R06513, EC 4.2.1.46). Catalysed by dTDP-glucose 4,6-dehydratase: rfbB (E5E96_00020), rfbB (E5E96_22660).
(3) dTDP-4-oxo-6-deoxy-D-glucose <=> dTDP-4-dehydro-beta-L-rhamnose (R06514, EC 5.1.3.13). Catalysed by dTDP-4-dehydrorhamnose 3,5-epimerase: rfbC (E5E96_22650).
(4) dTDP-4-dehydro-beta-L-rhamnose <=> dTDP-L-rhamnose. dTDP-L-rhamnose + NADP+ <=> dTDP-4-dehydro-beta-L-rhamnose + NADPH + H+ (R02777, EC 1.1.1.133). Catalysed by dTDP-4-dehydrorhamnose reductase: rfbD (E5E96_22585).

## Reaction sequence 53 (genes listed for only part of it)
(1) D-Glucose 1-phosphate <=> UDP-glucose. Reaction R00289 (galU), as in step 3 of reaction sequence 45.
(2) UDP-glucose <=> Amylose. Reaction R00292. No gene is listed for this step.
(3) From the substrate of step 1: D-Glucose 1-phosphate <=> ADP-glucose. ATP + D-Glucose 1-phosphate <=> Diphosphate + ADP-glucose (R00948, EC 2.7.7.27). Catalysed by glucose-1-phosphate adenylyltransferase: glgC (E5E96_04520), glgC (E5E96_20110), glgC (E5E96_21960).
(4) ADP-glucose <=> Amylose. ADP-glucose + Amylose <=> ADP + Amylose (R02421, EC 2.4.1.21). Catalysed by starch synthase: glgA (E5E96_04525).
(5) Amylose <=> Starch (R02110, EC 2.4.1.18). Catalysed by 1,4-alpha-glucan branching enzyme: glgB (E5E96_03575).

## Reaction sequence 54
(1) Octanoyl-[acp] <=> [Lipoyl-carrier protein E2]-N6-octanoyl-L-lysine. Octanoyl-[acp] + Lipoyl-carrier protein E2 <=> [Lipoyl-carrier protein E2]-N6-octanoyl-L-lysine + Acyl-carrier protein (R12427, EC 2.3.1.181). Catalysed by lipoyl(octanoyl) transferase: lipB (E5E96_01825).
(2) [Lipoyl-carrier protein E2]-N6-octanoyl-L-lysine <=> Enzyme N6-(dihydrolipoyl)lysine. [Lipoyl-carrier protein E2]-N6-octanoyl-L-lysine + [Fe-S] cluster scaffold protein carrying a [4Fe-4S]2+ cluster + 2 S-Adenosyl-L-methionine + 2 Reduced [2Fe-2S] ferredoxin + 8 H+ <=> Enzyme N6-(dihydrolipoyl)lysine + [Fe-S] cluster scaffold protein + 2 Hydrogen sulfide + 4 Fe2+ + 2 L-Methionine + 2 5'-Deoxyadenosine + 2 Oxidized [2Fe-2S] ferredoxin (R12423, EC 2.8.1.8). Catalysed by lipoyl synthase: lipA (E5E96_01835).
(3) From the substrate of step 1: Octanoyl-[acp] <=> [Glycine cleavage system H]-N6-octanoyl-L-lysine. Octanoyl-[acp] + Glycine cleavage system H <=> [Glycine cleavage system H]-N6-octanoyl-L-lysine + Acyl-carrier protein (R12428, EC 2.3.1.181). Catalysed by lipoyl(octanoyl) transferase: lipB.
(4) [Glycine cleavage system H]-N6-octanoyl-L-lysine <=> Dihydrolipoylprotein. [Glycine cleavage system H]-N6-octanoyl-L-lysine + [Fe-S] cluster scaffold protein carrying a [4Fe-4S]2+ cluster + 2 S-Adenosyl-L-methionine + 2 Reduced [2Fe-2S] ferredoxin + 8 H+ <=> Dihydrolipoylprotein + [Fe-S] cluster scaffold protein + 2 Hydrogen sulfide + 4 Fe2+ + 2 L-Methionine + 2 5'-Deoxyadenosine + 2 Oxidized [2Fe-2S] ferredoxin (R12424, EC 2.8.1.8). Catalysed by lipoyl synthase: lipA.

## Reaction sequence 55
(1) GMP <=> Guanosine. GMP + H2O <=> Guanosine + Orthophosphate (R01227, EC 3.1.3.5, 3.1.3.-). Catalysed by 5'-nucleotidase: E5E96_01270, E5E96_17275; 5'-nucleotidase: E5E96_21205; 5'/3'-nucleotidase: surE; 5'-nucleotidase / UDP-sugar diphosphatase: E5E96_12410; GMP/IMP 5'-nucleotidase: E5E96_10185.
(2) Guanosine <=> Guanine. Guanosine + Orthophosphate <=> Guanine + alpha-D-Ribose 1-phosphate (R02147, EC 2.4.2.1). Catalysed by purine-nucleoside phosphorylase: xapA; purine-nucleoside phosphorylase: deoD; purine-nucleoside/S-methyl-5'-thioadenosine phosphorylase / adenosine deaminase: pgeF; purine/pyrimidine-nucleoside phosphorylase: E5E96_19295.
(3) Guanine <=> Xanthine. Guanine + H2O <=> Xanthine + Ammonia (R01676, EC 3.5.4.3). Catalysed by guanine deaminase: E5E96_15750, guaD (E5E96_19120).
(4) Xanthine <=> Urate. Reaction R02103 (xdhA, xdhB, xdhC), as in step 7 of reaction sequence 28.

## Reaction sequence 56
(1) 1,6-Anhydro-N-acetyl-beta-muramate <=> N-Acetylmuramic acid 6-phosphate. ATP + 1,6-Anhydro-N-acetyl-beta-muramate + H2O <=> ADP + N-Acetylmuramic acid 6-phosphate (R12755, EC 2.7.1.170). Catalysed by anhydro-N-acetylmuramic acid kinase: E5E96_01090.
(2) N-Acetylmuramic acid 6-phosphate <=> N-Acetylmuramate. N-Acetylmuramic acid 6-phosphate + H2O <=> N-Acetylmuramate + Orthophosphate (R11785, EC 3.1.3.105). Catalysed by N-acetyl-D-muramate 6-phosphate phosphatase: E5E96_18270.
(3) N-Acetylmuramate <=> N-Acetylmuramic acid alpha-1-phosphate. N-Acetylmuramate + ATP <=> N-Acetylmuramic acid alpha-1-phosphate + ADP (R11024, EC 2.7.1.221). Catalysed by N-acetylmuramate 1-kinase: E5E96_12090.
(4) N-Acetylmuramic acid alpha-1-phosphate <=> UDP-N-acetylmuramate. N-Acetylmuramic acid alpha-1-phosphate + UTP <=> UDP-N-acetylmuramate + Diphosphate (R11025, EC 2.7.7.99). Catalysed by N-acetyl-alpha-D-muramate 1-phosphate uridylyltransferase: E5E96_12095.

## Reaction sequence 57
(1) 3-Phospho-D-glycerate <=> 3-Phosphonooxypyruvate. 3-Phospho-D-glycerate + NAD+ <=> 3-Phosphonooxypyruvate + NADH + H+ (R01513, EC 1.1.1.95). Catalysed by D-3-phosphoglycerate dehydrogenase / 2-oxoglutarate reductase: serA (E5E96_21915).
(2) 3-Phosphonooxypyruvate <=> O-Phospho-L-serine. O-Phospho-L-serine + 2-Oxoglutarate <=> 3-Phosphonooxypyruvate + L-Glutamate (R04173, EC 2.6.1.52). Catalysed by phosphoserine aminotransferase: serC.
(3) O-Phospho-L-serine <=> L-Serine. O-Phospho-L-serine + H2O <=> L-Serine + Orthophosphate (R00582, EC 3.1.3.3). Catalysed by phosphoserine phosphatase: serB (E5E96_03920).

## Reaction sequence 58
(1) Chorismate <=> Prephenate (R01715, EC 5.4.99.5). Catalysed by chorismate mutase / prephenate dehydratase: pheA (E5E96_12785); chorismate mutase / prephenate dehydrogenase: tyrA (E5E96_15890).
(2) Prephenate <=> Phenylpyruvate. Prephenate <=> Phenylpyruvate + H2O + CO2 (R01373, EC 4.2.1.51). Catalysed by chorismate mutase / prephenate dehydratase: pheA.
(3) Phenylpyruvate <=> L-Phenylalanine. L-Phenylalanine + 2-Oxoglutarate <=> Phenylpyruvate + L-Glutamate (R00694, EC 2.6.1.1, 2.6.1.57, 2.6.1.9). Catalysed by aspartate aminotransferase: E5E96_15575; histidinol-phosphate aminotransferase: hisC; aromatic-amino-acid transaminase: E5E96_10405.

## Reaction sequence 59
(1) L-Glutamate <=> L-Glutamyl 5-phosphate. ATP + L-Glutamate <=> ADP + L-Glutamyl 5-phosphate (R00239, EC 2.7.2.11). Catalysed by glutamate 5-kinase: proB (E5E96_02585).
(2) L-Glutamyl 5-phosphate <=> L-Glutamate 5-semialdehyde. L-Glutamate 5-semialdehyde + Orthophosphate + NADP+ <=> L-Glutamyl 5-phosphate + NADPH + H+ (R03313, EC 1.2.1.41). Catalysed by glutamate-5-semialdehyde dehydrogenase: E5E96_02580.
(3) L-Glutamate 5-semialdehyde <=> (S)-1-Pyrroline-5-carboxylate. L-Glutamate 5-semialdehyde <=> (S)-1-Pyrroline-5-carboxylate + H2O (R03314). Non-enzymatic.
(4) (S)-1-Pyrroline-5-carboxylate <=> L-Proline. L-Proline + NADP+ <=> (S)-1-Pyrroline-5-carboxylate + NADPH + H+ (R01251, EC 1.5.1.2). Catalysed by pyrroline-5-carboxylate reductase: E5E96_03810.

## Reaction sequence 60
(1) Phosphatidate <=> CDP-diacylglycerol. CTP + Phosphatidate <=> Diphosphate + CDP-diacylglycerol (R01799, EC 2.7.7.41). Catalysed by phosphatidate cytidylyltransferase: E5E96_13435.
(2) CDP-diacylglycerol <=> Phosphatidylserine. CDP-diacylglycerol + L-Serine <=> CMP + Phosphatidylserine (R01800, EC 2.7.8.8). Catalysed by CDP-diacylglycerol---serine O-phosphatidyltransferase: pssA (E5E96_08640).
(3) Phosphatidylserine <=> Phosphatidylethanolamine. Phosphatidylserine <=> Phosphatidylethanolamine + CO2 (R02055, EC 4.1.1.65). Catalysed by phosphatidylserine decarboxylase: psd (E5E96_02785), E5E96_06225.

## Reaction sequence 61
(1) Carbamoyl phosphate + L-Ornithine <=> L-Citrulline. Carbamoyl phosphate + L-Ornithine <=> Orthophosphate + L-Citrulline (R01398, EC 2.1.3.3). Catalysed by ornithine carbamoyltransferase: argF (E5E96_06265), E5E96_10255.
(2) L-Citrulline + L-Aspartate <=> N-(L-Arginino)succinate. ATP + L-Citrulline + L-Aspartate <=> AMP + Diphosphate + N-(L-Arginino)succinate (R01954, EC 6.3.4.5). Catalysed by argininosuccinate synthase: E5E96_10260.
(3) N-(L-Arginino)succinate <=> L-Arginine + Fumarate. N-(L-Arginino)succinate <=> Fumarate + L-Arginine (R01086, EC 4.3.2.1). Catalysed by argininosuccinate lyase: argH (E5E96_10265).

## Reaction sequence 62
(1) D-Fructose 6-phosphate <=> D-Mannose 6-phosphate. D-Mannose 6-phosphate <=> D-Fructose 6-phosphate (R00772, EC 5.3.1.8). Catalysed by mannose-6-phosphate isomerase: manA (E5E96_14685).
(2) D-Mannose 6-phosphate <=> D-Mannose 1-phosphate (R01818, EC 5.4.2.8). Catalysed by phosphomannomutase: E5E96_22595.
(3) D-Mannose 1-phosphate <=> GDP-mannose. GTP + D-Mannose 1-phosphate <=> Diphosphate + GDP-mannose (R00885, EC 2.7.7.13). Catalysed by mannose-1-phosphate guanylyltransferase: E5E96_22600.

## Reaction sequence 63
(1) L-Serine <=> O-Acetyl-L-serine. L-Serine + Acetyl-CoA <=> O-Acetyl-L-serine + CoA (R00586, EC 2.3.1.30). Catalysed by serine O-acetyltransferase: cysE (E5E96_08175).
(2) O-Acetyl-L-serine + Hydrogen sulfide <=> L-Cysteine. O-Acetyl-L-serine + Hydrogen sulfide <=> L-Cysteine + Acetate (R00897, EC 2.5.1.47). Catalysed by cysteine synthase: cysK (E5E96_00680).

## Reaction sequence 64
(1) L-Glutamate <=> gamma-L-Glutamyl-L-cysteine. ATP + L-Glutamate + L-Cysteine <=> ADP + Orthophosphate + gamma-L-Glutamyl-L-cysteine (R00894, EC 6.3.2.2). Catalysed by glutamate---cysteine ligase: E5E96_10900.
(2) gamma-L-Glutamyl-L-cysteine <=> Glutathione. ATP + gamma-L-Glutamyl-L-cysteine + Glycine <=> ADP + Orthophosphate + Glutathione (R00497, EC 6.3.2.3). Catalysed by glutathione synthase: gshB (E5E96_01140).

## Reaction sequence 65
(1) Acetyl-CoA <=> Acetyl phosphate. Acetyl-CoA + Orthophosphate <=> CoA + Acetyl phosphate (R00230, EC 2.3.1.8). Catalysed by phosphate acetyltransferase: E5E96_11800; putative phosphotransacetylase: pduL (E5E96_14140).
(2) Acetyl phosphate <=> Acetate. ATP + Acetate <=> ADP + Acetyl phosphate (R00315, EC 2.7.2.1). Catalysed by acetate kinase: E5E96_03430, E5E96_11805.

## Reaction sequence 66
(1) Starch <=> D-Glucose 1-phosphate. Starch + Orthophosphate <=> Amylose + D-Glucose 1-phosphate (R02111, EC 2.4.1.1). Catalysed by glycogen phosphorylase: E5E96_17750; 4-alpha-glucanotransferase: malQ (E5E96_03580); pullulanase: pulA (E5E96_10425).
(2) D-Glucose 1-phosphate <=> D-Glucose 6-phosphate (R08639, EC 5.4.2.2). Catalysed by phosphoglucomutase: E5E96_15165.

## Reaction sequence 67
(1) L-Proline <=> (S)-1-Pyrroline-5-carboxylate. L-Proline + Quinone <=> (S)-1-Pyrroline-5-carboxylate + Hydroquinone (R01253, EC 1.5.5.2). Catalysed by RHH-type transcriptional regulator, proline utilization regulon repressor / proline dehydrogenase / delta 1-pyrroline-5-carboxylate dehydrogenase: putA (E5E96_11230).
(2) (S)-1-Pyrroline-5-carboxylate <=> L-Glutamate 5-semialdehyde. L-Glutamate 5-semialdehyde <=> (S)-1-Pyrroline-5-carboxylate + H2O (R03314). Non-enzymatic.
(3) L-Glutamate 5-semialdehyde <=> L-Glutamate. L-Glutamate 5-semialdehyde + NADP+ + H2O <=> L-Glutamate + NADPH + H+ (R13148, EC 1.2.1.88). Catalysed by RHH-type transcriptional regulator, proline utilization regulon repressor / proline dehydrogenase / delta 1-pyrroline-5-carboxylate dehydrogenase: putA.

## Reaction sequence 68 (genes listed for only part of it)
(1) CO2 + D-Ribulose 1,5-bisphosphate <=> 3-Phospho-D-glycerate. Reaction R00024. No gene is listed for this step.
(2) 3-Phospho-D-glycerate <=> 3-Phospho-D-glyceroyl phosphate. Reaction R01512 (pgk), as in step 7 of reaction sequence 7.
(3) 3-Phospho-D-glyceroyl phosphate <=> D-Glyceraldehyde 3-phosphate. Reaction R01061 (E5E96_02325, gap), as in step 6 of reaction sequence 7.
(4) D-Glyceraldehyde 3-phosphate <=> Glycerone phosphate. Reaction R01015 (E5E96_02065, E5E96_18010), as in step 5 of reaction sequence 7.
(5) D-Glyceraldehyde 3-phosphate + Glycerone phosphate <=> D-Fructose 1,6-bisphosphate. Reaction R01068 (fbaA), as in step 4 of reaction sequence 7.
(6) D-Fructose 1,6-bisphosphate <=> D-Fructose 6-phosphate. Reaction R00762 (glpX, E5E96_19865), as in step 8 of reaction sequence 18.
(7) D-Fructose 6-phosphate + D-Glyceraldehyde 3-phosphate <=> D-Erythrose 4-phosphate + D-Xylulose 5-phosphate. Reaction R01067 (tkt), as in step 1 of reaction sequence 35.
(8) D-Erythrose 4-phosphate + Glycerone phosphate <=> Sedoheptulose 1,7-bisphosphate. Sedoheptulose 1,7-bisphosphate <=> Glycerone phosphate + D-Erythrose 4-phosphate (R01829, EC 4.1.2.13). Catalysed by fructose-bisphosphate aldolase, class II: fbaA.
(9) From the product of step 7: D-Erythrose 4-phosphate + D-Fructose 6-phosphate <=> Sedoheptulose 7-phosphate + D-Glyceraldehyde 3-phosphate. Reaction R08575 (tal), as in step 2 of reaction sequence 35.
(10) From the product of step 8: Sedoheptulose 1,7-bisphosphate <=> Sedoheptulose 7-phosphate. Reaction R01845. No gene is listed for this step.
(11) Sedoheptulose 7-phosphate + D-Glyceraldehyde 3-phosphate <=> D-Ribose 5-phosphate + D-Xylulose 5-phosphate. Reaction R01641 (tkt), as in step 3 of reaction sequence 35.
(12) D-Ribose 5-phosphate <=> D-Ribulose 5-phosphate. Reaction R01056 (rpiA), as in step 5 of reaction sequence 35.
(13) From the product of step 11: D-Xylulose 5-phosphate <=> D-Ribulose 5-phosphate. Reaction R01529 (E5E96_01435), as in step 4 of reaction sequence 35.
(14) D-Ribulose 5-phosphate <=> D-Ribulose 1,5-bisphosphate. ATP + D-Ribulose 5-phosphate <=> ADP + D-Ribulose 1,5-bisphosphate (R01523, EC 2.7.1.19). Catalysed by phosphoribulokinase: E5E96_12295.

## Reaction sequence 69 (genes listed for only part of it)
(1) Acetyl-CoA <=> Pyruvate. Reaction R01196 (nifJ), as in the alternative to steps 1-3 of reaction sequence 51. Alternatively: Reaction R10866 (nifJ), as in the alternative to steps 1-3 of reaction sequence 51.
(2) Pyruvate <=> Phosphoenolpyruvate. ATP + Pyruvate + H2O <=> AMP + Phosphoenolpyruvate + Orthophosphate (R00199, EC 2.7.9.2). Catalysed by pyruvate, water dikinase: ppsA (E5E96_21715).
(3) Phosphoenolpyruvate <=> Oxaloacetate. Orthophosphate + Oxaloacetate <=> H2O + Phosphoenolpyruvate + CO2 (R00345, EC 4.1.1.31). Catalysed by phosphoenolpyruvate carboxylase: E5E96_10235.
(4) Oxaloacetate <=> (S)-Malate. Reaction R00342 (mdh), as in step 10 of reaction sequence 4.
(5) (S)-Malate <=> Fumarate. Reaction R01082 (E5E96_17730, fumC), as in step 9 of reaction sequence 4.
(6) Fumarate <=> Succinate. Reaction R02164 (sdhA, E5E96_17330, sdhC, sdhD, frdA, E5E96_01560, frdD), as in step 8 of reaction sequence 4.
(7) Succinate <=> Succinyl-CoA. Reaction R00405 (sucD, sucC), as in step 7 of reaction sequence 4.
(8) Succinyl-CoA <=> 2-Oxoglutarate. Reaction R01197. No gene is listed for this step.
(9) 2-Oxoglutarate <=> Isocitrate. Reaction R00267 (E5E96_14695), as in step 3 of reaction sequence 4.
(10) Isocitrate <=> cis-Aconitate. Reaction R01900 (acnB), as in step 2 of reaction sequence 4.
(11) cis-Aconitate <=> Citrate. Reaction R01325 (acnB), as in step 2 of reaction sequence 4.
(12) Citrate <=> (3S)-Citryl-CoA. Reaction R01322. No gene is listed for this step.
(13) (3S)-Citryl-CoA <=> Oxaloacetate + Acetyl-CoA. Reaction R00354. No gene is listed for this step.

## Reaction sequence 70 (genes listed for only part of it)
(1) beta-D-Glucose 6-phosphate <=> D-Glucono-1,5-lactone 6-phosphate. Reaction R02736 or R10907. No gene is listed for this step.
(2) D-Glucono-1,5-lactone 6-phosphate <=> 6-Phospho-D-gluconate. D-Glucono-1,5-lactone 6-phosphate + H2O <=> 6-Phospho-D-gluconate (R02035, EC 3.1.1.31). Catalysed by 6-phosphogluconolactonase: E5E96_00780.
(3) 6-Phospho-D-gluconate <=> D-Ribulose 5-phosphate. Reaction R01528 or R10221. No gene is listed for this step.
(4) D-Ribulose 5-phosphate <=> D-Xylulose 5-phosphate. Reaction R01529 (E5E96_01435), as in step 4 of reaction sequence 35.
(5) From the product of step 3: D-Ribulose 5-phosphate <=> D-Ribose 5-phosphate. Reaction R01056 (rpiA), as in step 5 of reaction sequence 35.
(6) D-Ribose 5-phosphate + D-Xylulose 5-phosphate <=> Sedoheptulose 7-phosphate + D-Glyceraldehyde 3-phosphate. Reaction R01641 (tkt), as in step 3 of reaction sequence 35.
(7) Sedoheptulose 7-phosphate + D-Glyceraldehyde 3-phosphate <=> D-Erythrose 4-phosphate + D-Fructose 6-phosphate. Reaction R08575 (tal), as in step 2 of reaction sequence 35.
(8) D-Erythrose 4-phosphate + D-Xylulose 5-phosphate <=> D-Fructose 6-phosphate + D-Glyceraldehyde 3-phosphate. Reaction R01067 (tkt), as in step 1 of reaction sequence 35.
(9) D-Fructose 6-phosphate <=> alpha-D-Glucose 6-phosphate. Reaction R13199 (E5E96_07975, E5E96_18205), as in step 2 of reaction sequence 7.
(10) alpha-D-Glucose 6-phosphate <=> beta-D-Glucose 6-phosphate (R02739, EC 5.1.3.15, 5.3.1.9). Catalysed by glucose-6-phosphate 1-epimerase: E5E96_03590; glucose-6-phosphate isomerase: E5E96_07975; glucose-6-phosphate isomerase, archaeal: E5E96_18205.

## Reaction sequence 71 (genes listed for only part of it)
(1) D-Glyceraldehyde 3-phosphate + Pyruvate <=> 1-Deoxy-D-xylulose 5-phosphate. Pyruvate + D-Glyceraldehyde 3-phosphate <=> 1-Deoxy-D-xylulose 5-phosphate + CO2 (R05636, EC 2.2.1.7). Catalysed by 1-deoxy-D-xylulose-5-phosphate synthase: E5E96_02125.
(2) 1-Deoxy-D-xylulose 5-phosphate <=> 2-C-Methyl-D-erythritol 4-phosphate. 2-C-Methyl-D-erythritol 4-phosphate + NADP+ <=> 1-Deoxy-D-xylulose 5-phosphate + NADPH + H+ (R05688, EC 1.1.1.267). Catalysed by 1-deoxy-D-xylulose-5-phosphate reductoisomerase: ispC (E5E96_13440).
(3) 2-C-Methyl-D-erythritol 4-phosphate <=> 4-(Cytidine 5'-diphospho)-2-C-methyl-D-erythritol. 2-C-Methyl-D-erythritol 4-phosphate + CTP <=> 4-(Cytidine 5'-diphospho)-2-C-methyl-D-erythritol + Diphosphate (R05633, EC 2.7.7.60). Catalysed by 2-C-methyl-D-erythritol 4-phosphate cytidylyltransferase: ispD (E5E96_11465).
(4) 4-(Cytidine 5'-diphospho)-2-C-methyl-D-erythritol <=> 2-Phospho-4-(cytidine 5'-diphospho)-2-C-methyl-D-erythritol. 4-(Cytidine 5'-diphospho)-2-C-methyl-D-erythritol + ATP <=> 2-Phospho-4-(cytidine 5'-diphospho)-2-C-methyl-D-erythritol + ADP (R05634, EC 2.7.1.148). Catalysed by 4-diphosphocytidyl-2-C-methyl-D-erythritol kinase: ispE (E5E96_01255).
(5) 2-Phospho-4-(cytidine 5'-diphospho)-2-C-methyl-D-erythritol <=> 2-C-Methyl-D-erythritol 2,4-cyclodiphosphate. 2-Phospho-4-(cytidine 5'-diphospho)-2-C-methyl-D-erythritol <=> 2-C-Methyl-D-erythritol 2,4-cyclodiphosphate + CMP (R05637, EC 4.6.1.12). Catalysed by 2-C-methyl-D-erythritol 2,4-cyclodiphosphate synthase: ispF (E5E96_11470).
(6) 2-C-Methyl-D-erythritol 2,4-cyclodiphosphate <=> 1-Hydroxy-2-methyl-2-butenyl 4-diphosphate. 2-C-Methyl-D-erythritol 2,4-cyclodiphosphate + 2 Reduced ferredoxin <=> 1-Hydroxy-2-methyl-2-butenyl 4-diphosphate + H2O + 2 Oxidized ferredoxin (R08689, EC 1.17.7.1). Catalysed by (E)-4-hydroxy-3-methylbut-2-enyl-diphosphate synthase: ispG (E5E96_16425). Alternatively: 1-Hydroxy-2-methyl-2-butenyl 4-diphosphate + H2O + Oxidized flavodoxin <=> 2-C-Methyl-D-erythritol 2,4-cyclodiphosphate + Reduced flavodoxin (R10859, EC 1.17.7.3). Catalysed by (E)-4-hydroxy-3-methylbut-2-enyl-diphosphate synthase: ispG.
(7) 1-Hydroxy-2-methyl-2-butenyl 4-diphosphate <=> Isopentenyl diphosphate. 1-Hydroxy-2-methyl-2-butenyl 4-diphosphate + 2 Reduced ferredoxin + 2 H+ <=> Isopentenyl diphosphate + 2 Oxidized ferredoxin + H2O (R05884, EC 1.17.7.4). Catalysed by 4-hydroxy-3-methylbut-2-en-1-yl diphosphate reductase: ispH (E5E96_10715).
(8) Isopentenyl diphosphate <=> Dimethylallyl diphosphate. Reaction R01123. No gene is listed for this step.

## Reaction sequence 72 (genes listed for only part of it)
(1) Malonyl-[acyl-carrier protein] <=> Malonyl-[acp] methyl ester. S-Adenosyl-L-methionine + Malonyl-[acyl-carrier protein] <=> S-Adenosyl-L-homocysteine + Malonyl-[acp] methyl ester (R09543, EC 2.1.1.197). Catalysed by malonyl-CoA O-methyltransferase: bioC (E5E96_14925).
(2) Malonyl-[acp] methyl ester <=> 3-Ketoglutaryl-[acp] methyl ester. Malonyl-[acp] methyl ester + Malonyl-[acyl-carrier protein] <=> 3-Ketoglutaryl-[acp] methyl ester + CO2 + Acyl-carrier protein (R10115, EC 2.3.1.179, 2.3.1.41). Catalysed by 3-oxoacyl-[acyl-carrier-protein] synthase I: E5E96_02440, fabB; 3-oxoacyl-[acyl-carrier-protein] synthase II: E5E96_02425, fabF.
(3) 3-Ketoglutaryl-[acp] methyl ester <=> 3-Hydroxyglutaryl-[acp] methyl ester. 3-Ketoglutaryl-[acp] methyl ester + NADPH + H+ <=> 3-Hydroxyglutaryl-[acp] methyl ester + NADP+ (R10116, EC 1.1.1.100). Catalysed by 3-oxoacyl-[acyl-carrier protein] reductase: fabG, E5E96_06645, E5E96_19640.
(4) 3-Hydroxyglutaryl-[acp] methyl ester <=> Enoylglutaryl-[acp] methyl ester. 3-Hydroxyglutaryl-[acp] methyl ester <=> Enoylglutaryl-[acp] methyl ester + H2O (R10117, EC 4.2.1.59). Catalysed by 3-hydroxyacyl-[acyl-carrier-protein] dehydratase: fabZ.
(5) Enoylglutaryl-[acp] methyl ester <=> Glutaryl-[acp] methyl ester. Reaction R10118. No gene is listed for this step.
(6) Glutaryl-[acp] methyl ester <=> 3-Ketopimeloyl-[acp] methyl ester. Glutaryl-[acp] methyl ester + Malonyl-[acyl-carrier protein] <=> 3-Ketopimeloyl-[acp] methyl ester + CO2 + Acyl-carrier protein (R10119, EC 2.3.1.179, 2.3.1.41). Catalysed by 3-oxoacyl-[acyl-carrier-protein] synthase I: E5E96_02440, fabB; 3-oxoacyl-[acyl-carrier-protein] synthase II: E5E96_02425, fabF.
(7) 3-Ketopimeloyl-[acp] methyl ester <=> 3-Hydroxypimeloyl-[acp] methyl ester. 3-Ketopimeloyl-[acp] methyl ester + NADPH + H+ <=> 3-Hydroxypimeloyl-[acp] methyl ester + NADP+ (R10120, EC 1.1.1.100). Catalysed by 3-oxoacyl-[acyl-carrier protein] reductase: fabG, E5E96_06645, E5E96_19640.
(8) 3-Hydroxypimeloyl-[acp] methyl ester <=> Enoylpimeloyl-[acp] methyl ester. 3-Hydroxypimeloyl-[acp] methyl ester <=> Enoylpimeloyl-[acp] methyl ester + H2O (R10121, EC 4.2.1.59). Catalysed by 3-hydroxyacyl-[acyl-carrier-protein] dehydratase: fabZ.
(9) Enoylpimeloyl-[acp] methyl ester <=> Pimeloyl-[acyl-carrier protein] methyl ester. Reaction R10122. No gene is listed for this step.
(10) Pimeloyl-[acyl-carrier protein] methyl ester <=> Pimeloyl-[acyl-carrier protein]. Pimeloyl-[acyl-carrier protein] methyl ester + H2O <=> Pimeloyl-[acyl-carrier protein] + Methanol (R09725, EC 3.1.1.85). Catalysed by pimeloyl-[acyl-carrier protein] methyl ester esterase: bioH (E5E96_08710).

## Reaction sequence 73 (genes listed for only part of it)
(1) Chorismate <=> Isochorismate (R01717, EC 5.4.4.2). Catalysed by isochorismate synthase: E5E96_20095; menaquinone-specific isochorismate synthase: E5E96_09920.
(2) Isochorismate <=> 2-Succinyl-5-enolpyruvyl-6-hydroxy-3-cyclohexene-1-carboxylate. Reaction R08165. No gene is listed for this step.
(3) 2-Succinyl-5-enolpyruvyl-6-hydroxy-3-cyclohexene-1-carboxylate <=> (1R,6R)-6-Hydroxy-2-succinylcyclohexa-2,4-diene-1-carboxylate. 2-Succinyl-5-enolpyruvyl-6-hydroxy-3-cyclohexene-1-carboxylate <=> (1R,6R)-6-Hydroxy-2-succinylcyclohexa-2,4-diene-1-carboxylate + Pyruvate (R08166, EC 4.2.99.20). Catalysed by 2-succinyl-6-hydroxy-2,4-cyclohexadiene-1-carboxylate synthase: menH (E5E96_09910).
(4) (1R,6R)-6-Hydroxy-2-succinylcyclohexa-2,4-diene-1-carboxylate <=> 2-Succinylbenzoate. Reaction R04031. No gene is listed for this step.
(5) 2-Succinylbenzoate <=> 2-Succinylbenzoyl-CoA. ATP + 2-Succinylbenzoate + CoA <=> AMP + Diphosphate + 2-Succinylbenzoyl-CoA (R04030, EC 6.2.1.26). Catalysed by o-succinylbenzoate---CoA ligase: E5E96_09895.
(6) 2-Succinylbenzoyl-CoA <=> 1,4-Dihydroxy-2-naphthoyl-CoA. 2-Succinylbenzoyl-CoA <=> 1,4-Dihydroxy-2-naphthoyl-CoA + H2O (R07263, EC 4.1.3.36). Catalysed by naphthoate synthase: menB (E5E96_09905).
(7) 1,4-Dihydroxy-2-naphthoyl-CoA <=> 1,4-Dihydroxy-2-naphthoate. 1,4-Dihydroxy-2-naphthoyl-CoA + H2O <=> 1,4-Dihydroxy-2-naphthoate + CoA (R07262, EC 3.1.2.28). Catalysed by 1,4-dihydroxy-2-naphthoyl-CoA hydrolase: E5E96_21170.
(8) 1,4-Dihydroxy-2-naphthoate + all-trans-Polyprenyl diphosphate <=> Demethylmenaquinol. all-trans-Polyprenyl diphosphate + 1,4-Dihydroxy-2-naphthoate <=> Demethylmenaquinol + Diphosphate + CO2 (R10757, EC 2.5.1.74). Catalysed by 1,4-dihydroxy-2-naphthoate polyprenyltransferase: E5E96_09925.
(9) Demethylmenaquinol <=> Menaquinol. Demethylmenaquinol + S-Adenosyl-L-methionine <=> Menaquinol + S-Adenosyl-L-homocysteine (R09736, EC 2.1.1.163). Catalysed by demethylmenaquinone methyltransferase / 2-methoxy-6-polyprenyl-1,4-benzoquinol methylase: ubiE.

## Reaction sequence 74 (genes listed for only part of it)
(1) L-Lysine <=> 5-Aminopentanamide. Reaction R00449. No gene is listed for this step.
(2) 5-Aminopentanamide <=> 5-Aminopentanoate. Reaction R02273. No gene is listed for this step.
(3) 5-Aminopentanoate <=> 5-Oxopentanoate. 5-Aminopentanoate + 2-Oxoglutarate <=> 5-Oxopentanoate + L-Glutamate (R02274, EC 2.6.1.48). Catalysed by 4-aminobutyrate aminotransferase / (S)-3-amino-2-methylpropionate transaminase / 5-aminovalerate transaminase: gabT.
(4) 5-Oxopentanoate <=> Glutarate. 5-Oxopentanoate + NAD+ + H2O <=> Glutarate + NADH + H+ (R02401, EC 1.2.1.20). Catalysed by succinate-semialdehyde dehydrogenase / glutarate-semialdehyde dehydrogenase: E5E96_00470.
(5) Glutarate + 2-Oxoglutarate <=> (S)-2-Hydroxyglutarate + Succinate. Reaction R12216. No gene is listed for this step.
(6) (S)-2-Hydroxyglutarate <=> 2-Oxoglutarate. Reaction R12217. No gene is listed for this step.
(7) From the product of step 4: Glutarate <=> Glutaryl-CoA. Glutarate + Succinyl-CoA <=> Glutaryl-CoA + Succinate (R13035, EC 2.8.3.-). Catalysed by glutaryl-CoA transferase: E5E96_13795.
(8) Glutaryl-CoA <=> Crotonoyl-CoA. Glutaryl-CoA + Electron-transferring flavoprotein <=> Crotonoyl-CoA + Reduced electron-transferring flavoprotein + CO2 (R02488, EC 1.3.8.6). Catalysed by glutaryl-CoA dehydrogenase: E5E96_13790.
(9) Crotonoyl-CoA <=> (S)-3-Hydroxybutanoyl-CoA. Reaction R03026 (fadJ, fadB), as in step 26 of reaction sequence 2.
(10) (S)-3-Hydroxybutanoyl-CoA <=> Acetoacetyl-CoA. Reaction R01975 (fadJ, fadB), as in step 27 of reaction sequence 2.
(11) Acetoacetyl-CoA <=> Acetyl-CoA. Reaction R00238 (E5E96_19280, fadA, fadI), as in step 28 of reaction sequence 2.

## Reaction sequence 75 (genes listed for only part of it)
(1) GTP <=> Formamidopyrimidine nucleoside triphosphate. Reaction R00428 (folE), as in step 1 of reaction sequence 3.
(2) Formamidopyrimidine nucleoside triphosphate <=> 2,5-Diaminopyrimidine nucleoside triphosphate. Reaction R05046 (folE), as in step 2 of reaction sequence 3.
(3) 2,5-Diaminopyrimidine nucleoside triphosphate <=> 2,5-Diamino-6-(5'-triphosphoryl-3',4'-trihydroxy-2'-oxopentyl)-amino-4-oxopyrimidine. Reaction R05048 (folE), as in step 3 of reaction sequence 3.
(4) 2,5-Diamino-6-(5'-triphosphoryl-3',4'-trihydroxy-2'-oxopentyl)-amino-4-oxopyrimidine <=> 7,8-Dihydroneopterin 3'-triphosphate. Reaction R04639 (folE), as in step 4 of reaction sequence 3.
(5) 7,8-Dihydroneopterin 3'-triphosphate <=> 6-Carboxy-5,6,7,8-tetrahydropterin. Reaction R09959. No gene is listed for this step.
(6) 6-Carboxy-5,6,7,8-tetrahydropterin <=> 7-Carboxy-7-carbaguanine. 6-Carboxy-5,6,7,8-tetrahydropterin <=> 7-Carboxy-7-carbaguanine + Ammonia (R10002, EC 4.3.99.3). Catalysed by 7-carboxy-7-deazaguanine synthase: queE (E5E96_16720).
(7) 7-Carboxy-7-carbaguanine <=> 7-Cyano-7-carbaguanine. 2 ATP + Ammonia + 7-Carboxy-7-carbaguanine <=> 2 AMP + 2 Diphosphate + 7-Cyano-7-carbaguanine (R09978, EC 6.3.4.20). Catalysed by 7-cyano-7-deazaguanine synthase: queC (E5E96_16715).
(8) 7-Cyano-7-carbaguanine <=> 7-Aminomethyl-7-carbaguanine. 7-Aminomethyl-7-carbaguanine + 2 NADP+ <=> 7-Cyano-7-carbaguanine + 2 NADPH + 2 H+ (R07605, EC 1.7.1.13). Catalysed by 7-cyano-7-deazaguanine reductase: queF (E5E96_13325).

## Reaction sequence 76
(1) Glycine <=> L-Serine. Reaction R00945 (E5E96_02200), as in step 1 of reaction sequence 42.

Name of this pathway: Metabolic pathways - Aeromonas sp. 1805
KEGG pathway aerz01100
